One subsystem of Model Exported from COBRA Toolbox (Porthmeus/MeMoMe), a genome-scale metabolic model of an organism or community that the file does not name: 10 reactions.

Boundary reactions, extracellular space, enters the system: Thiamin; Lipoate; Folate; PAN; Niacin; Riboflavin; Pyridoxol; BIOT; Sodium molybdate; CoM.

Subsystem: (96) Exchange Reaction- Vitamins